Path2Models BMID000000140472: Arachidonic acid metabolism
Organism: Staphylococcus aureus (strain USA300 / TCH1516)
3 reactions and 3 genes.
The model assigns no subsystems; reactions are grouped by the KEGG pathway of their KEGG reaction, so a group may be only a fragment of its pathway. Arrows are two-way because the pipeline did not curate directions.

1. Glutathione: 15-HPETE oxidoreductase (MNXR17089_i), EC 1.11.1.9
   15(S)-HPETE(1-) + 2 glutathione ⇌ glutathione disulfide(2-) + H2O + 15(S)-HETE(1-)  (intracellular)
   Genes: USA300HOU_1236 or USA300HOU_2619

2. Glutathione: 5-HPETE oxidoreductase (MNXR60350_i), EC 1.11.1.9
   2 glutathione + 5(S)-HPTE ⇌ glutathione disulfide(2-) + H2O + 5-hydroxy-6E,8Z,11Z,14Z-icosatetraenoate  (intracellular)
   Genes: USA300HOU_1236 or USA300HOU_2619

3. (5-Glutamyl)-peptide:amino-acid 5-glutamyltransferase (MNXR59551_i), EC 2.3.2.2
   H(+) + an L-amino acid + leukotriene C4 ⇌ 5-L-glutamyl amino acid + leukotriene D4  (intracellular)
   Genes: USA300HOU_0216